One subsystem of Gut microbiome atlas model msp_0611, a genome-scale metabolic model of Bacteroidales bacterium H2 / [Prevotella] sp. CAG:251 (metagenomic species pangenome msp_0611): 11 reactions.
The model file names no subsystems; reactions are grouped by the subsystem or pathway that their identifiers have in BiGG, VMH, KEGG or MetaCyc, so a group may be only a fragment of its pathway.

1. 5'-deoxy-5-fluorocytidine aminohydrolase, EC 3.5.4.5
   NH3 + Doxifluridine -> H2O + H+ + 5'-Deoxy-5-fluorocytidine  (cytosol)

2. alpha-fluoro-beta-ureidopropionic acid amidohydrolase, EC 3.5.1.6
   H2O + 2 H+ + 2-Fluoro-3-ureidopropionic acid -> CO2 + NH3 + alpha-Fluoro-beta-alanine  (cytosol)

3. 5-fluorouridine:phosphate alpha-D-ribosyltransferase, EC 2.4.2.3
   Ribose 1-phosphate + 5-FU <-> Phosphate + H+ + 5-Fluorouridine  (cytosol)

4. ATP:5-fluorouridine 5'-phosphotransferase, EC 2.7.1.48
   ATP + 5-Fluorouridine <-> ADP + 5-Fluorouridine monophosphate  (cytosol)

5. 5-fluorouridine monophosphate:diphosphate, EC 2.4.2.10
   PRPP + 5-FU -> PPi + 5-Fluorouridine monophosphate  (cytosol)

6. ATP:5-fluorodeoxyuridine 5'-phosphotransferase, EC 2.7.1.21
   ATP + Floxuridine -> ADP + 5-Fluorodeoxyuridine monophosphate  (cytosol)

7. 6-thioinosine 5'-monophosphate:diphosphate, EC 2.4.2.8
   PRPP + Mercaptopurine <-> PPi + 6-Thioinosine 5'-monophosphate  (cytosol)

8. 6-thioinosine 5'-monophosphate:NAD+ oxidoreductase, EC 1.1.1.205
   H2O + NAD + 6-Thioinosine 5'-monophosphate <-> NADH + H+ + 6-Thioxanthine 5'-monophosphate  (cytosol)

9. 6-methylthiopurine 5'-monophosphate ribonucleotide:diphosphate, EC 2.4.2.8
   PRPP + 6-Methylmercaptopurine -> PPi + 6-Methylthioinosine-5'-monophosphate  (cytosol)

10. 6-thioguanosine monophosphate:diphosphate, EC 2.4.2.8
   PRPP + Thioguanine <-> PPi + 6-Thioguanosine monophosphate  (cytosol)

11. 6-thioxanthine 5'-monophosphate:L-glutamine amido-ligase, EC 6.3.5.2
   PPi + AMP + L-Glutamate + H+ + 6-Thioguanosine monophosphate -> H2O + ATP + L-Glutamine + 6-Thioxanthine 5'-monophosphate  (cytosol)

Subsystem: Drug metabolism - other enzymes